Biosynthesis of vancomycin group antibiotics - Massilia sp. NR 4-1
KEGG pathway mnr01055
Organism: Massilia sp. NR 4-1 (Prokaryotes > Bacteria > Betaproteobacteria > Massilia)
Genes are placed on KEGG's reference pathway by orthology. The organism may not use every step.
Class: Metabolism > Metabolism of terpenoids and polyketides

## Reactions
* dTDP-glucose => dTDP-4-oxo-6-deoxy-D-glucose. dTDP-glucose <=> dTDP-4-oxo-6-deoxy-D-glucose + H2O (R06513, EC 4.2.1.46). Catalysed by dTDP-glucose 4,6-dehydratase: ACZ75_23140.
* Malonyl-CoA => 3,5-Dihydroxyphenylacetyl-CoA. 4 Malonyl-CoA <=> 3,5-Dihydroxyphenylacetyl-CoA + 3 CoA + 4 CO2 + H2O (R06625, EC 2.3.1.246). Catalysed by 3,5-dihydroxyphenylacetyl-CoA synthase: ACZ75_13535.
